Beta-alanine metabolism in Saccharomyces cerevisiae S288C
Subsystem of Model Exported from COBRA Toolbox (hongzhonglu/yeast_GEM_multi_omics_analysis), a genome-scale metabolic model of Saccharomyces cerevisiae S288C. It holds 4 reactions and 3 genes.

1. aldehyde dehydrogenase (3-aminopropanal, NAD)
   3-aminopropanal + H2O + NAD => beta-alanine + 2 H+ + NADH  (cytoplasm)
   Genes: HFD1 or ALD3 or ALD2

2. beta-alanine:2-oxoglutarate aminotransferase
   2-oxoglutarate + beta-alanine <=> L-glutamate + 3-oxopropanoate  (cytoplasm)
   Note: metabolites observed in metabolomics data (PR #156)

3. 3-Oxopropanoate:NAD+ oxidoreductase (decarboxylating, CoA-acetylating)
   CoA + NAD + 3-oxopropanoate => acetyl-CoA + CO2 + NADH  (cytoplasm)
   Note: metabolites observed in metabolomics data (PR #156)

4. 3-Oxopropanoate:NADP+ oxidoreductase (decarboxylating, CoA-acetylating)
   CoA + NADP(+) + 3-oxopropanoate => acetyl-CoA + CO2 + NADPH  (cytoplasm)
   Note: metabolites observed in metabolomics data (PR #156)